One subsystem of EMBL GEMs Glutamicibacter arilaitensis KLBMP 5180, a genome-scale metabolic model of Glutamicibacter arilaitensis KLBMP 5180: 60 reactions and 2 genes.
The model file names no subsystems; reactions are grouped by the subsystem or pathway that their identifiers have in BiGG, VMH, KEGG or MetaCyc, so a group may be only a fragment of its pathway.

- 3 Hydroxyphenylacetic acid [extracellular space] <-> 3 Hydroxyphenylacetic acid [periplasm]. 3 hydroxyphenylacetic acid transport via diffusion extracellular to periplasm, encoded by WP_060703113.1.
- L-alanine-D-glutamate-meso-2,6-diaminoheptanedioate [extracellular space] <-> L-alanine-D-glutamate-meso-2,6-diaminoheptanedioate [periplasm]. LalaDgluMdap (tripeptide) transport via diffusion (extracellular to periplasm), no gene assigned.
- 5-Dehydro-D-gluconate [extracellular space] <-> 5-Dehydro-D-gluconate [periplasm]. 5-Dehydro-D-gluconate transport via diffusion (extracellular to periplasm), no gene assigned.
- Acetoacetate [extracellular space] <-> Acetoacetate [periplasm]. Acetoacetate transport via diffusion (extracellular to periplasm), no gene assigned.
- 2-Oxoglutarate [extracellular space] <-> 2-Oxoglutarate [periplasm]. Alpha-ketoglutarate transport via diffusion (extracellular to periplasm), no gene assigned.
- L-Alanine [extracellular space] <-> L-Alanine [periplasm]. L-alanine transport via diffusion (extracellular to periplasm), no gene assigned.
- Allantoin [extracellular space] <-> Allantoin [periplasm]. Allantoin transport via diffusion (extracellular to periplasm), no gene assigned.
- N-Acetyl-D-glucosamine(anhydrous)N-Acetylmuramic acid [extracellular space] <-> N-Acetyl-D-glucosamine(anhydrous)N-Acetylmuramic acid [periplasm]. GlcNAc-anhMurNAc transport via diffusion (extracellular to periplasm), no gene assigned.
- L-Arabinose [extracellular space] <-> L-Arabinose [periplasm]. L-arabinose transport via diffusion (extracellular to periplasm), no gene assigned.
- Arsenite [extracellular space] <-> Arsenite [periplasm]. Arsenite transport via diffusion (extracellular to periplasm), no gene assigned.
- Beta-Alanine [extracellular space] <-> Beta-Alanine [periplasm]. Beta-alanine transport via diffusion (extracellular to periplasm), no gene assigned.
- Cys-Gly [extracellular space] <-> Cys-Gly [periplasm]. L-Cysteinylglycine transport via diffusion (extracellular to periplasm), no gene assigned.
- Choline [extracellular space] <-> Choline [periplasm]. Choline transport via diffusion (extracellular to periplasm), no gene assigned.
- Citrate [extracellular space] <-> Citrate [periplasm]. Citrate transport via diffusion (extracellular to periplasm), no gene assigned.
- Co2+ [extracellular space] <-> Co2+ [periplasm]. Cobalt (Co+2) transport via diffusion (extracellular to periplasm), no gene assigned.
- L-Carnitine [extracellular space] <-> L-Carnitine [periplasm]. L-carnitine transport via diffusion (extracellular to periplasm), no gene assigned.
- L-Cysteine [extracellular space] <-> L-Cysteine [periplasm]. L-cysteine transport via diffusion (extracellular to periplasm), no gene assigned.
- D Arabinose [extracellular space] <-> D Arabinose [periplasm]. D-arabinose transport via diffusion (extracellular to periplasm), encoded by WP_060703113.1.
- Decanoate (n-C10:0) [extracellular space] <-> Decanoate (n-C10:0) [periplasm]. Decanoate transport via diffusion (extracellular to periplasm), no gene assigned.
- D-Lactate [extracellular space] <-> D-Lactate [periplasm]. D-lactate transport via diffusion (extracellular to periplasm), no gene assigned.
- D-Serine [extracellular space] <-> D-Serine [periplasm]. D-serine transport via diffusion (extracellular to periplasm), no gene assigned.
- Fe2+ [extracellular space] <-> Fe2+ [periplasm]. Iron (II) transport via diffusion (extracellular to periplasm), no gene assigned.
- Fumarate [extracellular space] <-> Fumarate [periplasm]. Fumarate transport via diffusion (extracellular to periplasm), no gene assigned.
- Sn-Glycero-3-phosphoethanolamine [extracellular space] <-> Sn-Glycero-3-phosphoethanolamine [periplasm]. Glycero-3-phosphoethanolamine transport via diffusion (extracellular to periplasm), no gene assigned.
- D-Galactonate [extracellular space] <-> D-Galactonate [periplasm]. D-galactonate transport via diffusion (extracellular to periplasm), no gene assigned.
- Glycine betaine [extracellular space] <-> Glycine betaine [periplasm]. Glycine betaine transport via diffusion (extracellular to periplasm), no gene assigned.
- Glycerol 3-phosphate [extracellular space] <-> Glycerol 3-phosphate [periplasm]. Glycerol-3-phosphate transport via diffusion (extracellular to periplasm), no gene assigned.
- Glycine [extracellular space] <-> Glycine [periplasm]. Glycine transport via diffusion (extracellular to periplasm), no gene assigned.
- H2O [extracellular space] <-> H2O [periplasm]. H2O transport via diffusion (extracellular to periplasm), spontaneous (no gene).
- Isocitrate [extracellular space] <-> Isocitrate [periplasm]. Citrate transport via diffusion extracellular to periplasm, no gene assigned.
- L-Idonate [extracellular space] <-> L-Idonate [periplasm]. L-idonate transport via diffusion (extracellular to periplasm), no gene assigned.
- Potassium [extracellular space] <-> Potassium [periplasm]. Potassium transport via diffusion (extracellular to periplasm), no gene assigned.
- L-Lactate [extracellular space] <-> L-Lactate [periplasm]. L-lactate transport via diffusion (extracellular to periplasm), no gene assigned.
- D-Malate [extracellular space] <-> D-Malate [periplasm]. D-Malate transport via diffusion (extracellular to periplasm), no gene assigned.
- Melibiose [extracellular space] <-> Melibiose [periplasm]. Melibiose transport via diffusion (extracellular to periplasm), no gene assigned.
- Magnesium [extracellular space] <-> Magnesium [periplasm]. Magnesium (Mg+2) transport via diffusion (extracellular to periplasm), no gene assigned.
- S-Methyl-L-methionine [extracellular space] <-> S-Methyl-L-methionine [periplasm]. S-methyl-L-methionine transport via diffusion (extracellular to periplasm), no gene assigned.
- Methanesulfonate [extracellular space] <-> Methanesulfonate [periplasm]. Methanesulfonate transport via diffusion (extracellular to periplasm), no gene assigned.
- Nitrous oxide [extracellular space] <-> Nitrous oxide [periplasm]. Nitrious oxide transport via diffusion (extracellular to periplasm), no gene assigned.
- Ammonium [extracellular space] <-> Ammonium [periplasm]. Ammonia transport via diffusion (extracellular to periplasm), spontaneous (no gene).
- Nitrite [extracellular space] <-> Nitrite [periplasm]. Nitrite transport via diffusion (extracellular to periplasm), no gene assigned.
- Nitrate [extracellular space] <-> Nitrate [periplasm]. Nitrate transport via diffusion (extracellular to periplasm), no gene assigned.
- Oxaloacetate [extracellular space] <-> Oxaloacetate [periplasm]. Oxaloacetate transport via diffusion extracellular to periplasm (EC 5.3.2.2), no gene assigned.
- Octanoate (n-C8:0) [extracellular space] <-> Octanoate (n-C8:0) [periplasm]. Octanoate transport via diffusion (extracellular to periplasm), no gene assigned.
- Orotate [extracellular space] <-> Orotate [periplasm]. Orotate transport via diffusion (extracellular to periplasm), no gene assigned.
- L-Phenylalanine [extracellular space] <-> L-Phenylalanine [periplasm]. L-phenylalanine transport via diffusion (extracellular to periplasm), no gene assigned.
- Phosphate [extracellular space] <-> Phosphate [periplasm]. Phosphate transport via diffusion (extracellular to periplasm), no gene assigned.
- L-Prolinylglycine [extracellular space] <-> L-Prolinylglycine [periplasm]. L-Prolinylglycine transport via diffusion (extracellular to periplasm), no gene assigned.
- Raffinose [extracellular space] <-> Raffinose [periplasm]. Raffinose transport transport via diffusion extracellular to periplasm, encoded by WP_060703113.1.
- D-Ribose [extracellular space] <-> D-Ribose [periplasm]. Ribose transport via diffusion (extracellular to periplasm), no gene assigned.
- Shikimate [extracellular space] <-> Shikimate [periplasm]. Shikimate transport via diffusion (extracellular to periplasm), no gene assigned.
- Succinate [extracellular space] <-> Succinate [periplasm]. Succinate transport via diffusion (extracellular to periplasm), no gene assigned.
- Sucrose [extracellular space] <-> Sucrose [periplasm]. Sucrose transport transport via diffusion (extracellular to periplasm), no gene assigned.
- Sucrose [periplasm] -> Sucrose [cytosol]. Sucrose transport via permease, encoded by WP_060702179.1.
- D-tartrate [extracellular space] <-> D-tartrate [periplasm]. D-tartrate transport via diffusion (extracellular to periplasm), no gene assigned.
- Taurine [extracellular space] <-> Taurine [periplasm]. Taurine transport via diffusion (extracellular to periplasm), no gene assigned.
- L-Threonine [extracellular space] <-> L-Threonine [periplasm]. L-threonine transport via diffusion (extracellular to periplasm), no gene assigned.
- L-Tryptophan [extracellular space] <-> L-Tryptophan [periplasm]. L-tryptophan transport via diffusion (extracellular to periplasm), no gene assigned.
- UMP [extracellular space] <-> UMP [periplasm]. UMP transport via diffusion (extracellular to periplasm), no gene assigned.
- Uracil [extracellular space] <-> Uracil [periplasm]. Uracil transport via diffusion (extracellular to periplasm), no gene assigned.

Genes: WP_060703113.1, WP_060702179.1

Subsystem: Transport, Outer Membrane Porin